AGORA2 Escherichia coli KTE129: Exchange/demand reaction
Organism: Escherichia coli KTE129
568 reactions and 114 genes.

1. Demand for ATP, Cytosolic (DM_atp_c_)
   ATP + H2O -> ADP + H+ + phosphate  (cytosol)
   MetaNetX MNXR892

2. DNA replication (dreplication)
   -> DNA replication  (cytosol)
   Genes: unknown gene and (WIS_RS18240 or WP_001538694.1) and WIS_RS22015 and WIS_RS08655 and unknown gene and WIS_RS04765 and (WIS_RS05345 or WP_000059111.1) and unknown gene and WIS_RS19040 and (WIS_RS12930 or WP_001281253.1) and unknown genes and WIS_RS03830 and (WIS_RS17820 or WIS_RS00145 or WP_000290833.1 or WIS_RS03135) and unknown gene and WIS_RS21090 and (WP_000072072.1 or WIS_RS05360) and unknown gene and WIS_RS23965 and WIS_RS11885 and (WP_000918828.1 or WIS_RS08490) and WIS_RS08780 and WIS_RS05350

3. Protein biosynthesis (pbiosynthesis)
   -> Protein biosynthesis  (cytosol)
   Genes: WIS_RS02065 and WIS_RS03565 and (WP_000004421.1 or WIS_RS07460) and WIS_RS13540 and WIS_RS11375 and WIS_RS02305 and WIS_RS10940 and WIS_RS03555 and unknown gene and WIS_RS07745 and WIS_RS16205 and WIS_RS07425 and WIS_RS01050 and unknown gene and WIS_RS06065 and WIS_RS10670 and unknown gene and WIS_RS15090 and WIS_RS07180 and (WIS_RS23250 or WIS_RS03825) and WIS_RS15815 and WIS_RS21080 and WIS_RS19760 and WIS_RS21745 and WIS_RS05340 and WIS_RS07300 and WIS_RS07310 and WIS_RS15800 and WIS_RS07370 and WIS_RS02320 and WIS_RS06070 and WIS_RS07335 and (WIS_RS02750 or WIS_RS09655) and WIS_RS07410 and WIS_RS15805 and WIS_RS07315 and WIS_RS07415 and unknown gene and WIS_RS07375 and WIS_RS07405 and WIS_RS24040 and WIS_RS07185 and WIS_RS07380 and WIS_RS07355 and WIS_RS07350 and WIS_RS07325 and WIS_RS11945 and WIS_RS07935 and WIS_RS07345 and WIS_RS08495 and WIS_RS07750 and WIS_RS15810 and WIS_RS07295 and (WIS_RS23255 or WIS_RS07400) and WIS_RS07305 and WIS_RS07320 and WIS_RS05680 and WIS_RS07930 and WIS_RS07365 and WIS_RS06995 and WIS_RS15820 and WIS_RS07330 and WIS_RS01040 and WIS_RS07360 and WIS_RS07390 and WIS_RS07385 and WIS_RS10925 and WIS_RS03560 and WIS_RS07290 and WIS_RS19090 and WIS_RS23945 and WIS_RS08035 and WIS_RS02310 and WIS_RS07340 and WIS_RS05675 and WIS_RS14835 and WIS_RS19925

4. RNA transcription (rtranscription)
   -> RNA transcription  (cytosol)
   Genes: WIS_RS11140 and unknown genes and WIS_RS03545 and (WP_000239730.1 or WIS_RS05335) and (WIS_RS08015 or WP_001031057.1) and WIS_RS12245 and WIS_RS08540 and WIS_RS07420 and WIS_RS10935 and WIS_RS03550 and (WIS_RS08485 or WP_000437380.1)

Boundary reactions, cytosol, leaves the system: 4-Hydroxy-benzyl alcohol; 5-deoxyribose; 5-Methylthio-D-ribose; S-Adenosyl-4-methylthio-2-oxobutanoate; glycolaldehyde; Hydroquinone; Sodium; Biotin; 5-Deoxyadenosine; glycine betaine; KDO(2)-lipid IV(A) with laurate; [ThiS protein].

Boundary reactions, cytosol, both ways: 4,5-dihydroxy-2,3-pentanedione; Produced biomass; 5,6-Dimethylbenzimidazole; Sulfur; Thiocarboxy-[ThiS protein].

Boundary reactions, extracellular space, both ways: 1,5-Diaminopentane; 1-hydroxy S-ibuprofen; 1-hydroxy S-ibuprofen-glucuronide; 1-OH-midazolam-glucuronide; 1-OH-midazolam; 2-Dehydro-3-deoxy-D-gluconate; 2-Demethylmenaquinone 8; 2-hydroxy-atorvastatin-acid / ortho-hydroxy-atorvastatin acid; 2-hydroxy-atorvastatin-acyl-glucuronide; 2-hydroxy-atorvastatin-lactone / ortho-hydroxy-atorvastatin lactone; 2-hydroxy-atorvastatin-lactone-glucuronide; 2-hydroxy-S-ibuprofen; 2-hydroxy S-ibuprofen-glucuronide; 2-Oxobutanoate; 2-Hydroxycarbamazepine; 2-Hydroxy Carbamazepine Glucuronide; 2-Hydroxymetronidazole; 2-Hydroxymetronidazole Glucuronide; 3-hydroxy S-ibuprofen; 3-hydroxy S-ibuprofen-glucuronide; 3-methoxy-acetaminophen; 3-Hydroxycarbamazepine; 3-Hydroxy Carbamazepine Glucuronide; 3-Hydroxydesloratadine; 3-Hydroxydesloratadine Glucuronide; 3-Hydroxy N-Desethylamiodarone (3-Hydroxy_MDEA) (M8); 3-Hydroxy N-Desethylamiodarone Glucuronide (3-Hydroxy_MDEA_Glc) (M15); 3-Hydroxymorphinan; 3-Hydroxymorphinan O-Glucuronide; 4-Aminobutanoate; 4-Aminobenzoate; 4-Dehydroxytempol; 4-Dehydroxytempol 1-O-Glucuronide; 4-OH-midazolam-glucuronide; 4-Hydroxydiclofenac; 4-Hydroxydiclofenac Glucuronide; 4-Hydroxybenzyl Ketoprofen; 4-Hydroxybenzyl Ketoprofen Glucuronide; 4-Hydroxy Levamisole (M1); 4-Hydroxy Levamisole Glucuronide; 4-Hydroxymethamphetamine; 4-Hydroxymethamphetamine Glucuronide; 4-Hydroxypropanolol; 4-Hydroxypropranolol Glucuronide; 4-Hydroxytriazolam; 4-Hydroxy Triazolam Glucuronide; 4-Hydroxyvoriconazole; 4-Hydroxyvoriconazole Glucuronide; 4-OH-midazolam; 5-Aminosalicylic Acid (Mesalamine); 5-Fluorouracil; 5-Methyltetrahydrofolate; 5-Hydroxy-Sulfapyridine; 5-Hydroxy-Sulfapyridine-O-Glucuronide; 5-hydroxy-fluvastatin; 5-hydroxy-fluvastatin-glucuronide; 6-beta-OH-gliclazide; 6-beta-OH-gliclazide-glucuronide; 6-hydroxy-fluvastatin; 6-hydroxy-fluvastatin-glucuronide; 7-beta-OH-gliclazide; 7-beta-OH-gliclazide-glucuronide; 7-Dehydrochenodeoxycholate; 3alpha,12alpha-Dihydroxy-7-oxo-5beta-cholanate; 7-hydroxy-Efavirenz; 7-hydroxy-Efavirenz Glucuronide; 8,14-Dihydroxyefavirenz; 8,14-Dihydroxyefavirenz Glucuronide; 8-hydroxy-Efavirenz; 8-hydroxy-Efavirenz Glucuronide; chenodeoxycholate; L-cysteate(1-); N-Hydroxylated Phenacetin; N-Hydroxylated Phenacetin Glucuronide; R-6-Hydroxywarfarin; R-6-Hydroxywarfarin Glucuronate; R-7-Hydroxywarfarin; R-7-Hydroxy Warfarin Glucuronate; R-8-Hydroxywarfarin; R-8-Hydroxywarfarin Glucuronate; S-4-Hydroxywarfarin; S-4-Hydroxywarfarin Glucuronate; S-6-Hydroxywarfarin; S-6-Hydroxywarfarin Glucuronate; Acetate; N-Acetyl-5-Aminosalicylic Acid; Acetyl 4-Aminobenzoylglycine; Acetyl 4-Aminobenzoylglycine Glucuronide; Acetoacetate; Acetaldehyde; N-acetyl-D-glucosamine; N-Acetylisoniazid; acetaminophen/ paracetamol; Acetaminophen Glucuronide; Acetaminophen glucuronide; Adenosine; Adenosylcobalamin; D-alanine; L-alanine; L-alanyl-L-aspartate; L-alanyl-L-glutamine; L-alanyl-L-glutamate; L-alanylglycine; L-alanyl-L-histidine; L-alanyl-L-leucine; L-alanyl-L-threonine; Allantoin; 4-Hydroxyalprazolam; 4-Hydroxyalprazolam Glucuronide; Alpha-Hydroxyalprazolam; Alpha-Hydroxyalprazolam Glucuronide; Desmethylalfentanil (AM14); Desmethylalfentanil Glucuronide (AM14 Glucuronide); AM1c (cyclosporine); AM1c-glucuronide (cyclosporine); N-(4-Hydroxyphenyl)Propanamide (AM5); N-(4-Hydroxyphenyl)Propanamide Glucuronide (AM5 Glucuronide); Desmethylnoralfentanil (AM6); Desmethylnoralfentanil Glucuronide (AM6 Glucuronide); Amiodarone; Carboxylamiodarone (M12); Carboxylamiodarone Glucuronide (M19); Amiodarone Glucuronide (M16); 4-Aminobenzoylglycine; 4-Aminobenzoylglycine Glucuronide; Oxidation Product Of M3 M6; Amantadine M6 Glucuronide; L-arabinose; Arbutin; L-arginine; L-asparagine; L-aspartate; atorvastatin-acid; atorvastatin-acyl-glucuronide / G2; atorvastatin-ether-glucuronide -G1; atorvastatin-lactone; atorvastatin-lactone-ether-glucuronide / G3; (Bis-(P-Hydroxyphenyl)-Pyridyl-2-Methane; Bis-(P-Hydroxy-Phenyl)-Pyridyl-2-Methane Glucuronide; BILR 355; BILR M10; BILR M12; BILR M14; BILR M15; BILR M16; BILR M7; Bosentan; Bosentan Glucuronide; Biotin; Butyrate.

Boundary reactions, extracellular space, both ways: butanesulfonate; benzoate; Benzoic Acid Glucuronide; Benzamide; calcium(2+); S-carboxy ibuprofen; S-carboxy ibuprofen glucuronide; Cob(I)alamin; Cob(II)alamin; Carbamazepine; Carbamazepine Glucuronide; Cadmium; CD6168; CD6168 Glucuronide; cellobiose; L-cysteinylglycine; Chloramphenicol; Chloramphenicol 3-Glucuronide; Choline; Cholate; Citrate; Chloride; Celecoxib; Carboxycelecoxib; Carboxycelecoxib Glucuronide; Celecoxib Glucuronide; Clopidogrel Carboxylic Acid; Clopidogrel Acyl-Beta-D-Glucuronide; Carbon dioxide; Co2+; L-Carnitine; cerivastatin-M1; cerivastatin-M23; cytosine; crotonobetaine; Cu2+; cerivastatin-M1-glucuronide; cerivastatin-M23-glucuronide; Cytidine; Deaminated Amiodarone (M5); Deaminated Amiodarone Glucuronide (M14); 2-deoxyadenosine; Diclofenac; Diclofenac Acyl Glucuronide; deoxycholic acid; Deoxycytidine; Di-N-Desethylamiodarone (DDEA); Di-N-Desethylamiodarone Glucuronide Conjugate (DDEA_Glc); Desmethylastemizole; Desmethylastemozole Glucuronide; Gemcitabine; 2,2-Difluorodeoxyuridine; glycochenodeoxycholate; Deoxyguanosine; 5,6-Dihydro-5-fluorouracil; Digoxin; Digoxin 16-Glucuronide; Deoxyinosine; Deleobuvir; Deleobuvir Glucuronide; Dimethylamine; Dimethyl sulfide; Dimethyl sulfoxide; 5-O-Desmethyl Donepezil; 6-O-Desmethyldonepezil; Donepezil Metabolite M11; Donepezil Metabolite M12; Donepezil Metabolite M13; Donepezil Metabolite M14; Donepezil Metabolite M9; Etravarine Dihydroxylated (M4, M5, M6); Etravarine Dihydroxylated Glucuronide; Dihydroxyvoriconazole; Dihydroxyvoriconazole Glucuronide; 2-deoxy-D-ribose; Deoxyuridine; Dextrorphan; Dextrorphan O-Glucuronide; Efavirenz; Efavirenz Glucuronide; Eltrombopag; Eltrombopag Glucuronide (M2); Eltrombopag M3 (Glucuronide Conjugate); Eltrombopag M4 (Glucuronide Conjugate); Estradiol c; 17beta-estradiol 3-glucosiduronic acid; Estriol c; 16-Glucuronide-estriol; Estrone cytosol; estrone 3-glucosiduronic acid; Ethanolamine; ethanesulfonate; Ethanol; Ezetimibe; Ezetimibe Glucuronide; formaldehyde; 5-Fluorocytosine; Fe2+; Fe3+; Ferrichrome; Folate; Formate; D-Fructose; D-Fructuronate; L-Fucose 1-phosphate; Fumarate; fluvastatin; fluvstatin-glucuronide; des-isopropyl-dihydro-fluvastatin-tetranor; des-isopropyl-dihydro-fluvastatin-tetranor-glucuronide; D-Glucose 6-phosphate; D-Galactose; D-Galactarate; D-Galactonate; galactitol; D-Galacturonate; D-Glucosamine; gamma-butyrobetaine; glycocholate; glucuronide-conjugate of 3-methoxy-acetaminophen; D-glucose; D-gluconate; D-glucarate(2-); D-glucuronate; L-glutamine; Galantamine; Galantamine Glucuronide; L-glutamate; Glycine; Glycyl-L-asparagine; Glycyl-L-aspartate; glycine betaine; Glycerol; Glycerol 3-phosphate; glycolate; Gly-Cys; Glycyl-L-glutamine; Glycyl-L-glutamate; Glycylleucine; Glycyl-L-methionine; Glycylphenylalanine; Glycylproline; Glycyl-L-tyrosine; Gemfibrozil; Gemfibrozil 1-O-Beta-Glucuronide; Gemfibrozil M1 (4-Ring Hydroxylated Metabolite); Gemfibrozil M2 (Benzyl Alcohol Metabolite); Gemfibrozil M3 (Benzoic Acid Metabolite); M3 Glucuronide; M2 Glucuronide.

Boundary reactions, extracellular space, both ways: M1 Glucuronide; Guanosine; glucuronide-thiomethyl-acetaminophen conjugate; proton; Hydrogen; Water; Hexadecanoate (n-C16:0); hexanesulfonate; Hg2+; L-histidine; Hesperetin; Hesperetin 3,7-Diglucuronide; Hesperetin 3-O-Glucuronide (Aglycone Of Hesperidin); Hesperetin 3-O-Sulfate; Hesperetin 3-O-Glucuronide 7-Sulfate; Hesperetin 7-O-Glucuronide (Aglycone Of Hesperidin); Hesperetin 7-O-Sulfate; Hesperetin 7-O-Glucuronide 3-Sulfate; Hypoxanthine; ibuprofen-S; ibuprofen acyl glucuronide; L-Idonate; L-isoleucine; Indomethacin; Indomethacin Glucuronide; indole-3-acetate; Indole; Inosine; Indinavir; Indanyl Glucuronide M1; Isethionic acid; Isoniazid; Isosorbide 5-Mononitrate; Isosorbide 5-Mononitrate 2-Beta-D-Glucuronide; potassium; Ketoprofen (2-(3-Benzoylphenyl)Propionic Acid); Ketoprofen Glucuronide; D-lactate; L-lactate; Lactulose; Lactose; L-leucine; Losartan-E3174/ losartan-M6; Losartan; Losartan-N1-glucuronide; Losartan-M4 (glucuronide derivative); Losartan-N2-glucuronide / Losartan-M7; L-lysine; L-malate; Maltose; Maltohexaose; maltotriose; D-Mannose; D-Mannose 6-phosphate; mannotriose (beta-1,4); Midazolam; Midazolam Glucuronide; Midazolam-Glucuronide; methanol; D-Methionine; L-methionine; L-methionyl-L-alanine; L-methionine-R-sulfoxide; L-Methionine Sulfoxide; magnesium; Misonidazole; Misonidazole Glucuronide; Mn2+; D-Mannitol; 3-(n-Morpholino)Propanesulfonic Acid; Menaquinone 7; Menaquinone 8; Morphine; Morphine 3-Glucuronide; Morphine 6-Glucuronide; methanesulfonate; Metronidazole; Metronidazole Beta-D-Glucuronide; Sodium; Nicotinate; Nicotinamide; Ammonium; NMN; Nitrite; Nitrate; Nisoldipine (M5); Nisoldipine (M5) Glucuronide; Norverapamil; Norverapamil Glucuronide; O2; octadecanoate (n-C18:0); O-Desmethylepigalantamine; O-Desmethylepigalantamine Glucuronide; O-Desmethylgalantamine; O-Desmethylgalantamine Glucuronide; Etravarine Monohydroxylated (M1, M2, M3); Etravarine Monohydroxylated Glucuronide (M7); P-Hydroxyphenobarbital; Phenobarbital O-Glucuronide; Ornithine; oxalate(2-); phenylacetate; Lead; p-Cresol; L-phenylalanine; Protoheme; p-hydroxyphenylpropionic acid; 3-(3-Hydroxyphenyl)Propionate Glucuronide; Phenacetin Glucuronide; hydrogenphosphate; Pimelate; (R)-Pantothenate; Propionate; Diphosphate; Phenylpropanoate; L-proline; Probenecid; Probenecid Acyl Beta-D-Glucuronide; Prontosil; Prontosil Glucuronide; Propranolol; Propranolol Glucuronide; Paroxetine Mi; Paroxetine Mii; Paroxetine Mii Glucuronide; Paroxetine Mi Glucuronide; Putrescine; pitavastatin; pitavastatin-glucuronide; pravastatin; pravastatin glucuronide; Pyridoxamine; Pyridoxal; Pyridoxine; R406; Lactam N-Glucuronide Of R406; R529; Glucuronide R529; R788 (Fostamatinib); Regorafenib; regorafenib-N-ß-glucuronide; Repaglinide; Repaglinide Acyl-Beta-D-Glucuronide; D-ribose; Riboflavin; L-Rhamnose; SKF 104557 (N-Despropyl Ropinirole); SKF 104557 Carbamyl Glucuronide; SKF 96990; SKF 96990 Glucuronide.

Boundary reactions, extracellular space, both ways: Hydroxy Ropinirole; SKF 89124 Glucuronide; rosuvastatin; rosuvastatin-glucuronide; Salicin; Sb-611855 (Intermediate Of M3); Sb_Y (Intermediate Of M4); D-glucitol; SCH 488128; SCH 57871; SCH 57871 Glucuronide; selenate; selenite; D-serine; L-serine; Nw 1689 (N-Dealkylated Safinamide); Nw 1689 Acyl Glucuronide; Sulfathiazole; Sulfathiazole Glucuronide; Siroheme; simvastatin-acyl-glucuronide; 2-Sulfamoylacetylphenol; 2-Sulfamoylacetylphenol Glucuronide; simvastatin dihydroxy acid form; SN-38; SN38 glucuronide; sulfate; Spermidine; Sulfinpyrazone; Sulfinpyrazone Glucuronide; Sulfinpyrazone Sulfone; Sulfinpyrazone Sulfone Glucuronide; Sitagliptin; Sitagliptin M3 (Ether Glucuronide Conjugate Of A Hydroxylated Derivative); Sitagliptin M4 (N-Carbomyl Glucuronide Conjugate); Succinate; Sucrose; sulfoacetate; D-Tagaturonate; N-(2-Methyl-3-Chlorophenyl)-Anthranilic Acid; Taurine; taurocholate; taurochenodeoxycholate; Taurodeoxycholic acid; Troglitazone; Troglitazone Glucuronide; 5,6,7,8-Tetrahydrofolate; Thiamin; L-threonine; thiomethyl-sulphoxide-conjugate-acetaminophen; Thymidine; Tolfenamic Acid; Tolfenamic Acid 1A; Tolfenamic Acid 1B; Tolfenamic Acid 1X; Tolfenamic Acid 2; Tolfenamic Acid 2A; Tolfenamic Acid 3; Tolfenamic Acid 4; N-(2-Hydroxymethyl-3-Chlorophenyl)-Anthranilic Acid; N-(2-Hydroxymethyl-3-Chloro-4-Hydroxyphenyl)-Anthranilic Acid; N-(2-Formyl-3-Chlorophenyl) Anthranilic Acid; N-(2-Methyl-3- Chloro-4-Hydroxyphenyl)-Anthranilic Acid; Tolfenamic Acid M4A; N-(2-Methyl-3-Chloro-5-Hydroxyphenyl)-Anthranilic Acid; Tolfenamic Acid M5A; Tolfenamic Acid M5B; N-(2-Carboxy-3-Chlorophenyl)-Anthranilic Acid; N-(2-Methyl-3-Chloro-4-Metoxyphenyl)-Anthranilic Acid; Telmisartan; Telmisartan Glucuronide; trimethylamine; thiomethyl-conjugate-acetaminophen; Trimethylamine N-oxide; Tolcapone; Tolcapone N-Acetyl Amino Metabolite; Tolcapone N-Acetyl Amino Glucuronide; Tolcapone Amine Derivative; Tolcapone Amine Glucuronide; Tolcapone 3-Beta-D-Glucuronide; Tempol 1-O-Glucuronide And 4-O-Glucoside; Tempol 4-O-Glucoside; Tempol 4-O-Glucuronide; Tempol Hydroxylamine; Trehalose; L-tryptophan; thiomethyl-sulphoxide-acetaminophen-glucuronide; thiosulfate(2-); tetradecanoate (n-C14:0); L-tyrosine; uracil; Uridine; L-valine; Xanthine; xanthosine; aldehydo-D-xylose; Zinc.

Genes: WIS_RS18240, WP_001538694.1, WIS_RS22015, WIS_RS08655, WIS_RS04765, WIS_RS05345, WP_000059111.1, WIS_RS19040, WIS_RS12930, WP_001281253.1, WIS_RS03830, WIS_RS17820, WIS_RS00145, WP_000290833.1, WIS_RS03135, WIS_RS21090, WP_000072072.1, WIS_RS05360, WIS_RS23965, WIS_RS11885, WP_000918828.1, WIS_RS08490, WIS_RS08780, WIS_RS05350, WIS_RS02065, WIS_RS03565, WP_000004421.1, WIS_RS07460, WIS_RS13540, WIS_RS11375, WIS_RS02305, WIS_RS10940, WIS_RS03555, WIS_RS07745, WIS_RS16205, WIS_RS07425, WIS_RS01050, WIS_RS06065, WIS_RS10670, WIS_RS15090, WIS_RS07180, WIS_RS23250, WIS_RS03825, WIS_RS15815, WIS_RS21080, WIS_RS19760, WIS_RS21745, WIS_RS05340, WIS_RS07300, WIS_RS07310, WIS_RS15800, WIS_RS07370, WIS_RS02320, WIS_RS06070, WIS_RS07335, WIS_RS02750, WIS_RS09655, WIS_RS07410, WIS_RS15805, WIS_RS07315, WIS_RS07415, WIS_RS07375, WIS_RS07405, WIS_RS24040, WIS_RS07185, WIS_RS07380, WIS_RS07355, WIS_RS07350, WIS_RS07325, WIS_RS11945, WIS_RS07935, WIS_RS07345, WIS_RS08495, WIS_RS07750, WIS_RS15810, WIS_RS07295, WIS_RS23255, WIS_RS07400, WIS_RS07305, WIS_RS07320, WIS_RS05680, WIS_RS07930, WIS_RS07365, WIS_RS06995, WIS_RS15820, WIS_RS07330, WIS_RS01040, WIS_RS07360, WIS_RS07390, WIS_RS07385, WIS_RS10925, WIS_RS03560, WIS_RS07290, WIS_RS19090, WIS_RS23945, WIS_RS08035, WIS_RS02310, WIS_RS07340, WIS_RS05675, WIS_RS14835, WIS_RS19925, WIS_RS11140, WIS_RS03545, WP_000239730.1, WIS_RS05335, WIS_RS08015, WP_001031057.1, WIS_RS12245, WIS_RS08540, WIS_RS07420, WIS_RS10935, WIS_RS03550, WIS_RS08485, WP_000437380.1